Reactions with no subsystem in an organism or community that the file does not name
Subsystem of Mycoplasmoidaceae_MAG_04_testmultiplegenomes (TheMEMOLab/SalmonMicrobialGenomeAtlas_SMGA), a genome-scale metabolic model of an organism or community that the file does not name. It holds 4 reactions and 5 genes.

- ADP [cytosol] + 4 H+ [extracellular space] + phosphate [cytosol] <=> ATP [cytosol] + H2O [cytosol] + 3 H+ [cytosol]. ATP synthase (four protons for one ATP) (EC 3.6.3.14), encoded by Mycoplasmoidaceae_MAG_04__testmultiplegenomes.RAST.CDS.446 or (Mycoplasmoidaceae_MAG_04__testmultiplegenomes.RAST.CDS.454 and (Mycoplasmoidaceae_MAG_04__testmultiplegenomes.RAST.CDS.451 or Mycoplasmoidaceae_MAG_04__testmultiplegenomes.RAST.CDS.450) and Mycoplasmoidaceae_MAG_04__testmultiplegenomes.RAST.CDS.455).
- 2 Fe2+ + H+ + NAD+ <=> 2 Fe3+ + NADH in the cytosol. Fe2 NAD oxidoreductase, no gene assigned.
- 0.00280616 10-Formyltetrahydrofolate + 0.00280616 2-Demethylmenaquinone 8 + 0.00280616 5-Methyltetrahydrofolate + 0.00280616 acyl carrier protein + 0.0250106 Peptidoglycan polymer (n subunits) + 0.00280616 Adenosylcobalamin + 0.427934 L-alanine + 0.00280616 S-Adenosyl-L-methionine + 0.246697 L-arginine + 0.200831 L-asparagine + 0.200831 L-aspartate + 40.1102 ATP + 0.00280616 Biotin + 0.00280616 calcium(2+) + 0.00280616 Chloride + 0.0311453 cardiolipin (tetraoctadecanoyl, n-C18:0) + 0.00280616 CoA + 0.00280616 Co2+ + 0.0250106 core oligosaccharide lipid A + 0.0841036 CTP + 0.00280616 Cu2+ + 0.0761465 L-cysteine + 0.023941 dATP + 0.00810853 dCTP + 0.00810853 dGTP + DNA replication + 0.023941 dTTP + 0.00280616 FAD + 0.00280616 Fe2+ + 0.00280616 Fe3+ + 0.00280616 FMN + 0.219088 L-glutamine + 0.219088 L-glutamate + 0.50987 Glycine + 0.00280616 Reduced glutathione + 0.135407 GTP + 35.5403 H2O + 0.0792636 L-histidine + 0.241799 L-isoleucine + 0.00280616 potassium + 0.375389 L-leucine + 0.285438 L-lysine + 0.127801 L-methionine + 0.00280616 magnesium + 0.00280616 Mn2+ + 0.00280616 Menaquinone 8 + 0.00280616 NAD+ + 0.00280616 NADP+ + 0.0311453 phosphatidylethanolamine (dioctadecanoyl, n-C18:0) + 0.0311453 Phosphatidylglycerol (dioctadecanoyl, n-C18:0) + 0.154519 L-phenylalanine + 0.00280616 Protoheme + 0.184355 L-proline + Protein biosynthesis + 0.00280616 Putrescine + 0.00280616 Pyridoxal 5-phosphate + 0.00280616 Ubiquinone-8 + 0.00280616 Riboflavin + RNA transcription + 0.179456 L-serine + 0.00280616 Siroheme + 0.00280616 sulfate + 0.00280616 Spermidine + 0.00280616 5,6,7,8-Tetrahydrofolate + 0.00280616 Thiamine diphosphate + 0.211073 L-threonine + 0.0472019 L-tryptophan + 0.120677 L-tyrosine + 0.00280616 UDP-N-acetyl-alpha-D-glucosamine(2-) + 0.0250106 Undecaprenyl diphosphate + 0.0908319 UTP + 0.352233 L-valine + 0.00280616 Zinc => 0.0250106 Peptidoglycan polymer (n-1 subunits) + 40 ADP + 0.00280616 apoprotein + Produced biomass + 0.00280616 Cobinamide + 0.00280616 5,6-Dimethylbenzimidazole + 40 H+ + 39.9972 phosphate + 0.484617 Diphosphate in the cytosol. bio1, no gene assigned.
- Enterochelin + Fe3+ => Fe-enterobactin in the extracellular space. enterobactin Fe(III) binding (spontaneous), no gene assigned.

Genes: Mycoplasmoidaceae_MAG_04__testmultiplegenomes.RAST.CDS.446, Mycoplasmoidaceae_MAG_04__testmultiplegenomes.RAST.CDS.454, Mycoplasmoidaceae_MAG_04__testmultiplegenomes.RAST.CDS.451, Mycoplasmoidaceae_MAG_04__testmultiplegenomes.RAST.CDS.450, Mycoplasmoidaceae_MAG_04__testmultiplegenomes.RAST.CDS.455